Model Exported from COBRA Toolbox (emilpaulitz/PCM): MetaCyc:vitamin E biosynthesis (tocotrienols)
Organism: Arabidopsis thaliana
11 reactions and 3 genes.

1. geranylgeranyl-diphosphate:homogentisate geranylgeranyltransferase (R10708), EC 2.5.1.116
   Geranylgeranyl_diphosphate + Homogentisate + 0.306794 prot_standard → Diphosphate, Pyrophosphate + 6-Geranylgeranyl-2-methylbenzene-1,4-diol + CO2, carbon dioxide  (chloroplast)
   Note: Imported from aragem model, gpr from Uniprot

2. delta-tocotrienol lyase (decyclizing) (reversible) (R10623_REV), EC 5.5.1.24
   6-Geranylgeranyl-2-methylbenzene-1,4-diol + 0.513964 prot_Q94FY7 → delta-Tocotrienol  (chloroplast)
   Genes: VTE1

3. S-adenosyl-L-methionine:delta-tocotrienol 5-O-methyltransferase (R10492), EC 2.1.1.95
   delta-Tocotrienol + S-Adenosylmethionine + 352546 prot_Q9ZSK1 → H+, proton + beta-Tocotrienol + Adenosylhomocysteine  (chloroplast)
   Genes: G-TMT

4. S-adenosyl-L-methionine:gamma-tocotrienol 5-O-methyltransferase (reversible) (R10491_REV), EC 2.1.1.95
   H+, proton + alpha-Tocotrienol + Adenosylhomocysteine + 352546 prot_Q9ZSK1 → gamma-Tocotrienol + S-Adenosylmethionine  (chloroplast)
   Genes: G-TMT

5. S-adenosyl-L-methionine:gamma-tocotrienol 5-O-methyltransferase (R10491), EC 2.1.1.95
   gamma-Tocotrienol + S-Adenosylmethionine + 352546 prot_Q9ZSK1 → H+, proton + alpha-Tocotrienol + Adenosylhomocysteine  (chloroplast)
   Genes: G-TMT

6. S-adenosyl-L-methionine:delta-tocotrienol 5-O-methyltransferase (reversible) (R10492_REV), EC 2.1.1.95
   H+, proton + beta-Tocotrienol + Adenosylhomocysteine + 352546 prot_Q9ZSK1 → delta-Tocotrienol + S-Adenosylmethionine  (chloroplast)
   Genes: G-TMT

7. delta-tocotrienol lyase (decyclizing) (R10623), EC 5.5.1.24
   delta-Tocotrienol + 0.476459 prot_Q94FY7 → 6-Geranylgeranyl-2-methylbenzene-1,4-diol  (chloroplast)
   Genes: VTE1

8. S-adenosyl-L-methionine:6-geranylgeranyl-2-methylbenzene-1,4-diol C3-methyltransferase (R10710), EC 2.1.1.295
   6-Geranylgeranyl-2-methylbenzene-1,4-diol + S-Adenosylmethionine + 0.150496 prot_Q9LY74 → H+, proton + 6-Geranylgeranyl-2,3-dimethylbenzene-1,4-diol + Adenosylhomocysteine  (chloroplast)
   Genes: APG1

9. S-adenosyl-L-methionine:6-geranylgeranyl-2-methylbenzene-1,4-diol C3-methyltransferase (reversible) (R10710_REV), EC 2.1.1.295
   H+, proton + 6-Geranylgeranyl-2,3-dimethylbenzene-1,4-diol + Adenosylhomocysteine + 0.136487 prot_Q9LY74 → 6-Geranylgeranyl-2-methylbenzene-1,4-diol + S-Adenosylmethionine  (chloroplast)
   Genes: APG1

10. gamma-tocotrienol lyase (decyclizing) (reversible) (R10624_REV), EC 5.5.1.24
   6-Geranylgeranyl-2,3-dimethylbenzene-1,4-diol + 0.432861 prot_Q94FY7 → gamma-Tocotrienol  (chloroplast)
   Genes: VTE1

11. gamma-tocotrienol lyase (decyclizing) (R10624), EC 5.5.1.24
   gamma-Tocotrienol + 0.438621 prot_Q94FY7 → 6-Geranylgeranyl-2,3-dimethylbenzene-1,4-diol  (chloroplast)
   Genes: VTE1